Naphthalene degradation in Streptococcus infantarius (strain CJ18)
Subsystem of Path2Models BMID000000140752, a genome-scale metabolic model of Streptococcus infantarius (strain CJ18). It holds 2 reactions and 1 gene.
The model assigns no subsystems; reactions are grouped by the KEGG pathway of their KEGG reaction, so a group may be only a fragment of its pathway. Arrows are two-way because the pipeline did not curate directions.

1. 1-hydroxymethylnaphthalene:NAD+ oxidoreductase, EC 1.1.1.1
   H(+) + NADH(2-) + 1-naphthaldehyde ⇌ (1-naphthyl)methanol + NAD(+)  (intracellular)
   Genes: Sinf_0222
   KEGG R06917

2. (2-naphthyl)methanol:NAD+ oxidoreductase, EC 1.1.1.1, 1.1.1.90
   H(+) + NADH(2-) + 2-naphthaldehyde ⇌ (2-naphthyl)methanol + NAD(+)  (intracellular)
   Genes: Sinf_0222
   KEGG R06927